Alanine and aspartate metabolism in Escherichia coli 2850750
Subsystem of AGORA2 Escherichia coli 2850750, a genome-scale metabolic model of Escherichia coli 2850750, version 2.01. It holds 12 reactions and 21 genes.

reaction | equation | compartment | EC | gene rule | PMID
Alanine Racemase | L-alanine <-> D-alanine | cytosol | 5.1.1.1 | 1116019.3.1534.peg or 1116019.3.4675.peg | -
D-alanine--D-alanine ligase (EC 6.3.2.4) | 2 D-alanine + ATP -> ADP + D-Alanyl-D-alanine + H+ + phosphate | cytosol | 6.3.2.4 | - | -
D-Amino acid dehydrogenase | D-alanine + FAD + H2O -> FADH2 + Ammonium + Pyruvate | cytosol | 1.4.99.1 | WP_024171950.1 or EC2850750_RS07890 | -
N-Acetyl-L-Aspartate Amidohydrolase | N-acetyl-L-aspartate(2-) + H2O -> Acetate + L-aspartate | cytosol | 3.5.1.15 | EC2850750_RS11505 | -
Argininosuccinate Synthase | L-aspartate + ATP + L-citrulline -> AMP + N(omega)-(L-Arginino)succinate + H+ + Diphosphate | cytosol | 6.3.4.5 | 1116019.3.3807_23.peg | -
Argininosuccinate Lyase | N(omega)-(L-Arginino)succinate <-> L-arginine + Fumarate | cytosol | 4.3.2.1 | 1116019.3.1494_25.peg or 1116019.3.4586_26.peg | -
Asparagine Synthase (Glutamine-Hydrolysing) | L-aspartate + ATP + L-glutamine + H2O -> AMP + L-asparagine + L-glutamate + H+ + Diphosphate | cytosol | 6.3.5.4 | 1116019.3.917_11.peg | -
L Aspartate ammonia ligase ADP forming | L-aspartate + ATP + Ammonium <-> ADP + L-asparagine + H+ + phosphate | cytosol | - | WP_001510372.1 or WP_001390906.1 or EC2850750_RS18380 | -
L-Asparagine Amidohydrolase / Cyanoamino Acid Metabolism / Nitrogen Metabolism Ec:3.5.1.1 Ec:3.5.1.38 | L-asparagine + H2O -> L-aspartate + Ammonium | cytosol | 3.5.1.38 | 1116019.3.2246_16.peg or 1116019.3.3467_15.peg | -
asparagine synthetase | L-aspartate + ATP + Ammonium -> AMP + L-asparagine + H+ + Diphosphate | cytosol | 6.3.1.1 | 1116019.3.4373.peg | -
L-aspartase | L-aspartate -> Fumarate + Ammonium | cytosol | 4.3.1.1 | WP_000069437.1 or EC2850750_RS24515 | -
Aspartate Transaminase | 2-Oxoglutarate + L-aspartate <-> L-glutamate + Oxaloacetate | cytosol | 2.6.1.1 | 1116019.3.1.peg or 1116019.3.1229.peg or 1116019.3.5043.peg or 1116019.3.5044.peg | -